One subsystem of AGORA2 Cronobacter sakazakii 696, a genome-scale metabolic model of Cronobacter sakazakii 696, version 2.01: 26 reactions and 38 genes.

reaction | equation | compartment | EC | gene rule | PMID
2-dehydro-3-deoxy-D-pentonate aldolase | 2-Dehydro-3-deoxy-L-pentonate <=> glycolaldehyde + Pyruvate | cytosol | - | WP_044593655.1 | -
2-Dehydro-3-deoxy-D-fuconate glycolaldehyde | 2-Dehydro-3-deoxy-D-fuconate <=> (R)-lactaldehyde + Pyruvate | cytosol | - | WP_044593655.1 | -
arabinose-5-phosphate isomerase | D-ribulose 5-phosphate(2-) <=> D-Arabinose 5-phosphate | cytosol | 5.3.1.13 | BN128_RS17725 or WP_007868818.1 | -
ATP:D-arabinose 5-phosphotransferase | D-Arabinose + ATP <=> ADP + D-Arabinose 5-phosphate + H+ | cytosol | - | WP_007872302.1 or BN128_RS20750 | -
altronate hydrolase | D-Altronate => 2-Dehydro-3-deoxy-D-gluconate + H2O | cytosol | 4.2.1.7 | - | -
2-dehydro-3-deoxygluconokinase | 2-Dehydro-3-deoxy-D-gluconate + ATP => 2-Dehydro-3-deoxy-D-gluconate 6-phosphate + ADP + H+ | cytosol | 2.7.1.178, 2.7.1.45 | BN128_RS19545 or WP_007871850.1 | -
2-deoxy-D-gluconate 3-dehydrogenase | 2-Dehydro-3-deoxy-D-gluconate + NAD+ <=> 2,5-Diketo-3-deoxy-D-gluconate + H+ + NADH | cytosol | - | BN128_RS16020 or kduD or WP_007867735.1 or WP_007867041.1 or BN128_RS07615 | -
L-arabinose isomerase | L-arabinose <=> L-Ribulose | cytosol | 5.3.1.4 | (WP_038879614.1 or BN128_RS00580) or (BN128_RS13995 or WP_007867525.1 or BN128_RS08740 or WP_007865400.1 or BN128_RS10170 or BN128_RS03610) | -
2-deoxy-D-gluconate 3-dehydrogenase | 2-Deoxy-D-gluconate + NAD+ <=> 3-Dehydro-2-deoxy-D-gluconate + H+ + NADH | cytosol | - | BN128_RS07615 or WP_007867041.1 or kduD or BN128_RS16020 or WP_007867735.1 | -
L-Galactono-1,4-lactone:oxygen 3-oxidoreductase | L-Galactono-1,4-lactone + O2 <=> L-ascorbate + Hydrogen peroxide + H+ | cytosol | - | WP_007872657.1 | -
D-Galactono-1,4-lactone hydroxyacylhydrolase | gamma-D-Galactonolactone + H2O <=> D-Galactonate + H+ | cytosol | - | arfB | -
ATP:D-galacturonate 1-phosphotransferase | ATP + D-Galacturonate <=> ADP + D-Galacturonate 1-phosphate | cytosol | - | udk | -
glucuronate isomerase (D-glucuronate) | D-glucuronate <=> D-Fructuronate | cytosol | 5.3.1.12 | BN128_RS22700 or WP_007872960.1 | -
Mannonate oxidoreductase | D-Mannonate + NAD+ <=> D-Fructuronate + H+ + NADH | cytosol | 1.1.1.57 | - | -
glucuronate isomerase (D-galacturonate) | D-Galacturonate <=> D-Tagaturonate | cytosol | 5.3.1.12 | BN128_RS22700 or WP_007872960.1 | -
tagaturonate reductase | D-Altronate + NAD+ <=> H+ + NADH + D-Tagaturonate | cytosol | 1.1.1.58 | - | -
Lyxose isomerase | L-Lyxose => L-xylulose | cytosol | 5.3.1.15 | - | -
Rhamnulokinase | ATP + L-xylulose <=> ADP + H+ + L-Xylulose 1-phosphate | cytosol | 2.7.1.5 | - | -
Rhamnulose-1-phosphate aldolase (xylulose-1-phosphate) | L-Xylulose 1-phosphate => Dihydroxyacetone phosphate + glycolaldehyde | cytosol | 4.1.2.19 | - | -
D-mannonate hydrolyase | D-Mannonate => 2-Dehydro-3-deoxy-D-gluconate + H2O | cytosol | 4.2.1.8 | BN128_RS13050 or WP_007869399.1 | -
ATP:D-ribulose-5-phosphate 1-phosphotransferase | ATP + D-ribulose 5-phosphate(2-) <=> ADP + H+ + D-Ribulose 1,5-bisphosphate | cytosol | 2.7.1.19 | CsakCS931_RS17770 or BN128_RS05015 | -
L-ribulose-5-phosphate 3-epimerase | L-Ribulose 5-phosphate <=> L-Xylulose 5-phosphate | cytosol | 5.1.3.22, 5.-.-.- | BN128_RS04565 | -
L-ribulose-phosphate 4-epimerase | L-Ribulose 5-phosphate <=> D-xylulose 5-phosphate(2-) | cytosol | 5.1.3.4 | BN128_RS00575 or WP_007864253.1 | -
UDP-4-deoxy-4-formamido-L-arabinose:undecaprenyl-phosphate 4-deoxy-4-formamido-L-arabinosyltransferase | Uridine 5-diphospho-beta-(4-deoxy-4-formamido-L-arabinose) + Undecaprenyl phosphate <=> Undecaprenyl phosphate alpha-L-Ara4FN + UDP | cytosol | - | BN128_RS18435 | -
UDP-glucose 4,6-hydro-lyase (UDP-4-dehydro-6-deoxy-D-glucose-forming) | UDPglucose <=> H2O + UDP-4-dehydro-6-deoxy-D-glucose | cytosol | - | WP_007869399.1 or BN128_RS13050 | -
xylose isomerase | aldehydo-D-xylose <=> D-xylulose | cytosol | 5.3.1.5 | (WP_044593413.1 or BN128_RS07880 or WP_004387593.1) or (WP_007871432.1 or BN128_RS18035) | -

Subsystem: Pentose and glucuronate interconversions